Glutamate metabolism in Staphylococcus aureus subsp aureus 21305
Subsystem of AGORA2 Staphylococcus aureus subsp aureus 21305, a genome-scale metabolic model of Staphylococcus aureus subsp aureus 21305, version 2.01. It holds 7 reactions and 8 genes.

- 1-Pyrroline-5-carboxylate + 2 Water + Nicotinamide adenine dinucleotide → L-glutamate + proton + Nicotinamide adenine dinucleotide - reduced in the cytosol. 1-pyrroline-5-carboxylate dehydrogenase (EC 1.5.1.12), encoded by SA21305_RS04895. MetaNetX MNXR69619.
- ATP + L-glutamate + Ammonium → ADP + L-glutamine + proton + hydrogenphosphate in the cytosol. Glutamine Synthetase (EC 6.3.1.2), encoded by 904759.3.2461_18.peg. Rhea 16172; KEGG R00253; MetaNetX MNXR100024.
- 2 L-glutamate + Nicotinamide adenine dinucleotide phosphate ⇌ 2-Oxoglutarate + L-glutamine + proton + Nicotinamide adenine dinucleotide phosphate - reduced in the cytosol. L-Glutamate:NADP+ oxidoreductase (transaminating) (EC 1.4.1.13), encoded by SA21305_RS17710 and SA21305_RS17715. MetaNetX MNXR31609.
- 2-Oxoglutarate + D-alanine ⇌ D-Glutamate + Pyruvate in the cytosol. D-alanine transaminase (EC 2.6.1.21), encoded by SA21305_RS09965. MetaNetX MNXR629.
- D-Glutamate ⇌ L-glutamate in the cytosol. glutamate racemase (EC 5.1.1.3), encoded by 904759.3.1116.peg. MetaNetX MNXR31606.
- 2-Oxoglutarate + L-glutamine + proton + Nicotinamide adenine dinucleotide - reduced → 2 L-glutamate + Nicotinamide adenine dinucleotide in the cytosol. glutamate synthase (NADH2) (EC 1.4.1.13), encoded by 904759.3.2681_1.peg or 904759.3.2682_2.peg. MetaNetX MNXR31608.
- L-Glutamate 5-semialdehyde + Water + Nicotinamide adenine dinucleotide → L-glutamate + 2 proton + Nicotinamide adenine dinucleotide - reduced in the cytosol. 1-pyrroline-5-carboxylate dehydrogenase (EC 1.5.1.12), encoded by SA21305_RS04895. MetaNetX MNXR32297.